Pathway: Teichoic acid biosynthesis - Bordetella bronchiseptica MO149
KEGG pathway bbm00552
Organism: Bordetella bronchiseptica MO149 (Prokaryotes > Bacteria > Betaproteobacteria > Bordetella)
Derived from the reference map by orthology, which does not show that the pathway is active here.
Class: Metabolism > Glycan biosynthesis and metabolism

Teichoic acids (TAs) are a class of cell surface glycopolymers found in the cell wall of Gram-positive bacteria. They are anionic polymers consisting of glycerol phosphate (GroP) or ribitol phosphate (RboP) repeat units linked by phosphodiester bonds. There are two types of teichoic acids: wall teichoic acid (WTA), which is attached to peptidoglycan by a disaccharide linkage unit, and lipoteichoic acid (LTA), which is attached to the plasma membrane by the Glc-DAG anchor. The repat units of both WTA and LTA may further be modified by glycosyl residues and/or D-alanine esters, generating structural variations.

## Reactions
  di-trans,poly-cis-Undecaprenyl diphosphate => di-trans,poly-cis-Undecaprenyl phosphate. di-trans,poly-cis-Undecaprenyl diphosphate + H2O <=> di-trans,poly-cis-Undecaprenyl phosphate + Orthophosphate (R05627, EC 3.6.1.27). Catalysed by undecaprenyl-diphosphatase: bacA (BN115_1633).
  D-Alanine + (DAG)1 (Glc)2 (GlcNAc)1 (Gro)2 (*)1 (P)2 => (Ala)1 (DAG)1 (Glc)2 (GlcNAc)1 (Gro)2 (*)1 (P)2. ATP + D-Alanine + G13185 <=> AMP + Diphosphate + G13186 (R12812, EC 6.1.1.13). Catalysed by D-alanine--poly(phosphoribitol) ligase subunit 1: dltA (BN115_4056); membrane protein involved in D-alanine export: dltB (BN115_4057); D-alanine transfer protein: dltD (BN115_4059); D-alanine--poly(phosphoribitol) ligase subunit 2: BN115_4060.
  D-Alanine + (DAG)1 (Gal)2 (Glc)1 (Gro)2 (*)1 (P)2 => (Ala)1 (DAG)1 (Gal)2 (Glc)1 (Gro)2 (*)1 (P)2. ATP + D-Alanine + G13192 <=> AMP + Diphosphate + G13193 (R12904, EC 6.1.1.13). Catalysed by D-alanine--poly(phosphoribitol) ligase subunit 1: dltA; membrane protein involved in D-alanine export: dltB; D-alanine transfer protein: dltD; D-alanine--poly(phosphoribitol) ligase subunit 2: BN115_4060.
  D-Alanine + alpha-Glycosylated WTA => (Ala)1 (Glc)1 (GlcNAc)1 (Gro)2 (ManNAc)1 (*)1 (P)2 (PP-Und)1. ATP + D-Alanine + alpha-Glycosylated WTA <=> AMP + Diphosphate + G13180 (R12863, EC 6.1.1.13). Catalysed by D-alanine--poly(phosphoribitol) ligase subunit 1: dltA; membrane protein involved in D-alanine export: dltB; D-alanine transfer protein: dltD; D-alanine--poly(phosphoribitol) ligase subunit 2: BN115_4060.
  D-Alanine + beta-Glycosylated WTA => (Ala)1 (Glc)1 (GlcNAc)1 (Gro)1 (ManNAc)1 (Rib-ol)2 (*)1 (P)3 (PP-Und)1. ATP + D-Alanine + beta-Glycosylated WTA <=> AMP + Diphosphate + G13171 (R12867, EC 6.1.1.13). Catalysed by D-alanine--poly(phosphoribitol) ligase subunit 1: dltA; membrane protein involved in D-alanine export: dltB; D-alanine transfer protein: dltD; D-alanine--poly(phosphoribitol) ligase subunit 2: BN115_4060.
  D-Alanine + alpha-O-GlcNAcylated WTA => (Ala)1 (GlcNAc)2 (Gro)2 (ManNAc)1 (Rib-ol)1 (*)1 (P)3 (PP-Und)1. ATP + D-Alanine + alpha-O-GlcNAcylated WTA <=> AMP + Diphosphate + G13175 (R12871, EC 6.1.1.13). Catalysed by D-alanine--poly(phosphoribitol) ligase subunit 1: dltA; membrane protein involved in D-alanine export: dltB; D-alanine transfer protein: dltD; D-alanine--poly(phosphoribitol) ligase subunit 2: BN115_4060.
  D-Alanine + beta-O-GlcNAcylated WTA => (Ala)1 (GlcNAc)2 (Gro)2 (ManNAc)1 (Rib-ol)1 (*)1 (P)3 (PP-Und)1. ATP + D-Alanine + beta-O-GlcNAcylated WTA <=> AMP + Diphosphate + G13177 (R12873, EC 6.1.1.13). Catalysed by D-alanine--poly(phosphoribitol) ligase subunit 1: dltA; membrane protein involved in D-alanine export: dltB; D-alanine transfer protein: dltD; D-alanine--poly(phosphoribitol) ligase subunit 2: BN115_4060.
  D-Alanine + (GlcNAc)2 (Gro)2 (ManNAc)1 (Rib-ol)1 (*)1 (P)3 (PP-Und)1 => (Ala)1 (GlcNAc)2 (Gro)2 (ManNAc)1 (Rib-ol)1 (*)1 (P)3 (PP-Und)1. ATP + D-Alanine + G13178 <=> AMP + Diphosphate + G13179 (R12875, EC 6.1.1.13). Catalysed by D-alanine--poly(phosphoribitol) ligase subunit 1: dltA; membrane protein involved in D-alanine export: dltB; D-alanine transfer protein: dltD; D-alanine--poly(phosphoribitol) ligase subunit 2: BN115_4060.
  UDP-N-acetyl-alpha-D-glucosamine => UDP-2-acetamido-4-dehydro-2,6-dideoxyglucose. UDP-N-acetyl-alpha-D-glucosamine <=> UDP-2-acetamido-4-dehydro-2,6-dideoxyglucose + H2O (R10266, EC 4.2.1.135). Catalysed by UDP-N-acetylglucosamine 4,6-dehydratase: wlbL (BN115_0134).
